Pathway: Valine, leucine and isoleucine degradation - Chryseobacterium sp. PCH239
KEGG pathway chrh00280
Organism: Chryseobacterium sp. PCH239 (Prokaryotes > Bacteria > Bacteroidota > Chryseobacterium)
Derived from the reference map by orthology, which does not show that the pathway is active here.
Class: Metabolism > Amino acid metabolism

Propanoyl-CoA metabolism, propanoyl-CoA => succinyl-CoA (module M00741, partly present)
(1) Propanoyl-CoA => (S)-Methylmalonyl-CoA. Reaction R01859. No gene is listed for this step.
(2) (S)-Methylmalonyl-CoA <=> (R)-Methylmalonyl-CoA. (R)-Methylmalonyl-CoA <=> (S)-Methylmalonyl-CoA (R02765, EC 5.1.99.1). Catalysed by methylmalonyl-CoA/ethylmalonyl-CoA epimerase: mce (KBP46_11075).
(3) (R)-Methylmalonyl-CoA <=> Succinyl-CoA (R00833, EC 5.4.99.2). Catalysed by methylmalonyl-CoA mutase: KBP46_02110, scpA (KBP46_16300).

Further reactions
* L-Leucine <=> 4-Methyl-2-oxopentanoate. L-Leucine + 2-Oxoglutarate <=> 4-Methyl-2-oxopentanoate + L-Glutamate (R01090, EC 2.6.1.42). Catalysed by branched-chain amino acid aminotransferase: KBP46_05320, ilvE (KBP46_07910).
* 4-Methyl-2-oxopentanoate + Thiamin diphosphate => 3-Methyl-1-hydroxybutyl-ThPP. 4-Methyl-2-oxopentanoate + Thiamin diphosphate <=> 3-Methyl-1-hydroxybutyl-ThPP + CO2 (R07601, EC 1.2.4.4). Catalysed by 2-oxoisovalerate dehydrogenase E1 component: KBP46_07675.
* 3-Methyl-1-hydroxybutyl-ThPP + Enzyme N6-(lipoyl)lysine <=> [Dihydrolipoyllysine-residue (2-methylpropanoyl)transferase] S-(3-methylbutanoyl)dihydrolipoyllysine + Thiamin diphosphate (R07602, EC 1.2.4.4). Catalysed by 2-oxoisovalerate dehydrogenase E1 component: KBP46_07675.
* Enzyme N6-(dihydrolipoyl)lysine => Enzyme N6-(lipoyl)lysine. Enzyme N6-(dihydrolipoyl)lysine + NAD+ <=> Enzyme N6-(lipoyl)lysine + NADH + H+ (R07618, EC 1.8.1.4). Catalysed by dihydrolipoyl dehydrogenase: lpdA (KBP46_01645), lpdA (KBP46_06605), lpdA (KBP46_22690).
* 3-Methylcrotonyl-CoA => 3-Methylglutaconyl-CoA. ATP + 3-Methylcrotonyl-CoA + HCO3- <=> ADP + Orthophosphate + 3-Methylglutaconyl-CoA (R04138, EC 6.4.1.4). Catalysed by 3-methylcrotonyl-CoA carboxylase beta subunit: KBP46_11505.
* (S)-3-Hydroxy-3-methylglutaryl-CoA => Acetoacetate. (S)-3-Hydroxy-3-methylglutaryl-CoA <=> Acetyl-CoA + Acetoacetate (R01360, EC 4.1.3.4). Catalysed by hydroxymethylglutaryl-CoA lyase: KBP46_14615.
* 3-Methyl-2-oxobutanoic acid + Thiamin diphosphate => 2-Methyl-1-hydroxypropyl-ThPP. 3-Methyl-2-oxobutanoic acid + Thiamin diphosphate <=> 2-Methyl-1-hydroxypropyl-ThPP + CO2 (R07599, EC 1.2.4.4). Catalysed by 2-oxoisovalerate dehydrogenase E1 component: KBP46_07675.
* 2-Methyl-1-hydroxypropyl-ThPP + Enzyme N6-(lipoyl)lysine <=> [Dihydrolipoyllysine-residue (2-methylpropanoyl)transferase] S-(2-methylpropanoyl)dihydrolipoyllysine + Thiamin diphosphate (R07600, EC 1.2.4.4). Catalysed by 2-oxoisovalerate dehydrogenase E1 component: KBP46_07675.
* (S)-3-Methyl-2-oxopentanoic acid + Thiamin diphosphate => 2-Methyl-1-hydroxybutyl-ThPP. (S)-3-Methyl-2-oxopentanoic acid + Thiamin diphosphate <=> 2-Methyl-1-hydroxybutyl-ThPP + CO2 (R07603, EC 1.2.4.4). Catalysed by 2-oxoisovalerate dehydrogenase E1 component: KBP46_07675.
* Enzyme N6-(lipoyl)lysine + 2-Methyl-1-hydroxybutyl-ThPP => [Dihydrolipoyllysine-residue (2-methylpropanoyl)transferase] S-(2-methylbutanoyl)dihydrolipoyllysine + Thiamin diphosphate. 2-Methyl-1-hydroxybutyl-ThPP + Enzyme N6-(lipoyl)lysine <=> [Dihydrolipoyllysine-residue (2-methylpropanoyl)transferase] S-(2-methylbutanoyl)dihydrolipoyllysine + Thiamin diphosphate (R07604, EC 1.2.4.4). Catalysed by 2-oxoisovalerate dehydrogenase E1 component: KBP46_07675.
* 2-Methylacetoacetyl-CoA => Propanoyl-CoA + Acetyl-CoA. Propanoyl-CoA + Acetyl-CoA <=> CoA + 2-Methylacetoacetyl-CoA (R00927, EC 2.3.1.16). Catalysed by acetyl-CoA acyltransferase: KBP46_04600.
* Acetyl-CoA <=> Acetoacetyl-CoA. 2 Acetyl-CoA <=> CoA + Acetoacetyl-CoA (R00238, EC 2.3.1.16, 2.3.1.9). Catalysed by acetyl-CoA C-acetyltransferase: KBP46_02180, KBP46_04830, KBP46_13800; acetyl-CoA acyltransferase: KBP46_04600.
* Acetyl-CoA + Acetoacetyl-CoA => (S)-3-Hydroxy-3-methylglutaryl-CoA. (S)-3-Hydroxy-3-methylglutaryl-CoA + CoA <=> Acetyl-CoA + H2O + Acetoacetyl-CoA (R01978, EC 2.3.3.10). Catalysed by hydroxymethylglutaryl-CoA synthase: KBP46_20920.
* (S)-3-Hydroxyisobutyrate <=> (S)-Methylmalonate semialdehyde. (S)-3-Hydroxyisobutyrate + NAD+ <=> (S)-Methylmalonate semialdehyde + NADH + H+ (R05066, EC 1.1.1.31). Catalysed by 3-hydroxyisobutyrate dehydrogenase: KBP46_03210.
* (S)-Methylmalonate semialdehyde => Methylmalonate. (S)-Methylmalonate semialdehyde + NAD+ + H2O <=> Methylmalonate + NADH + H+ (R03869, EC 1.2.1.3). Catalysed by aldehyde dehydrogenase (NAD+): KBP46_01950, KBP46_05480.
* Acetoacetate <=> Acetoacetyl-CoA. Succinyl-CoA + Acetoacetate <=> Succinate + Acetoacetyl-CoA (R00410, EC 2.8.3.5). Catalysed by 3-oxoacid CoA-transferase subunit A: KBP46_07375; 3-oxoacid CoA-transferase subunit B: KBP46_07365.
* L-Valine <=> 3-Methyl-2-oxobutanoic acid. L-Valine + 2-Oxoglutarate <=> 3-Methyl-2-oxobutanoic acid + L-Glutamate (R01214, EC 2.6.1.42). Catalysed by branched-chain amino acid aminotransferase: KBP46_05320, ilvE.
* L-Isoleucine <=> (S)-3-Methyl-2-oxopentanoic acid. L-Isoleucine + 2-Oxoglutarate <=> (S)-3-Methyl-2-oxopentanoic acid + L-Glutamate (R02199, EC 2.6.1.42). Catalysed by branched-chain amino acid aminotransferase: KBP46_05320, ilvE.
